iCZ870_MM (zhangxinyuya/ecCZ870): Citrate cycle (TCA cycle)
Organism: an organism or community that the file does not name
9 reactions and 7 genes.
The model file names no subsystems; reactions are grouped by the subsystem or pathway that their identifiers have in BiGG, VMH, KEGG or MetaCyc, so a group may be only a fragment of its pathway.

1. Pyruvate:carbon-dioxide ligase (ADP-forming) (rxn00250_c), EC 6.4.1.1
   ATP + Pyruvate + H2CO3 → ADP + Phosphate + Oxaloacetate + H+  (cytosol)
   Genes: CEY17_RS03780
   Rhea 20847; KEGG R00344; MetaNetX MNXR102391

2. Malate dehydrogenase (rxn00248_c), EC 1.1.1.299
   L-Malate + NAD ⇌ Oxaloacetate + NADH + H+  (cytosol)
   Genes: CEY17_RS11680
   Rhea 21435; KEGG R00342; MetaNetX MNXR101439

3. acetyl-CoA:oxaloacetate C-acetyltransferase (thioester-hydrolysing) (rxn00256_c), EC 2.3.3.1
   H2O + Acetyl-CoA + Oxaloacetate → CoA + H+ + Citrate  (cytosol)
   Genes: CEY17_RS04520
   Rhea 16848; KEGG R00351; MetaNetX MNXR96920

4. citrate hydro-lyase (cis-aconitate-forming) (rxn00974_c), EC 4.2.1.3
   Citrate ⇌ H2O + cis-Aconitate  (cytosol)
   Genes: can
   Rhea 10231; KEGG R01325; MetaNetX MNXR95386

5. isocitrate hydro-lyase (cis-aconitate-forming) (rxn01388_c), EC 4.2.1.3
   H2O + cis-Aconitate ⇌ Isocitrate  (cytosol)
   Genes: can
   Rhea 22147; KEGG R01900; MetaNetX MNXR95387

6. Succinate:CoA ligase (ADP-forming) (rxn00285_c), EC 6.2.1.5
   ATP + CoA + Succinate ⇌ ADP + Phosphate + Succinyl-CoA  (cytosol)
   Genes: sucD and sucC
   Rhea 17661; KEGG R00405; MetaNetX MNXR104635

7. (S)-malate hydro-lyase (fumarate-forming) (rxn00799_c), EC 4.2.1.2
   H2O + Fumarate ⇌ L-Malate  (cytosol)
   Genes: CEY17_RS05650
   Rhea 12463; KEGG R01082; MetaNetX MNXR99705

8. 2-Oxoglutarate:Thiamin diphosphate 2-oxidoreductase(decarboxylating (rxn00441_c), EC 1.2.4.2
   2-Oxoglutarate + TPP + H+ → CO2 + 3-Carboxy-1-hydroxypropyl-ThPP  (cytosol)
   KEGG R00621; MetaNetX MNXR105310

9. 3-Carboxy-1-hydroxypropyl-ThPP:lipoamde (rxn02376_c), EC 1.2.4.2
   Lipoamide + 3-Carboxy-1-hydroxypropyl-ThPP ⇌ TPP + S-Succinyldihydrolipoamide  (cytosol)
   KEGG R03316; MetaNetX MNXR105357